Vitamin B2 metabolism in Staphylococcus aureus A10102
Subsystem of AGORA2 Staphylococcus aureus A10102, a genome-scale metabolic model of Staphylococcus aureus A10102, version 2.01. It holds 14 reactions and 13 genes.

1. 3,4-Dihydroxy-2-butanone-4-phosphate synthase (DB4PS), EC 4.1.99.12
   D-ribulose 5-phosphate(2-) → 3,4-dihydroxy-2-butanone 4-phosphate + Formate + H+  (cytosol)
   Genes: 553601.3.1439_6.peg
   MetaNetX MNXR26412

2. riboflavin synthase (RBFSa), EC 2.5.1.9
   4-(1-D-Ribitylamino)-5-aminouracil + 3,4-dihydroxy-2-butanone 4-phosphate → 6,7-Dimethyl-8-(1-D-ribityl)lumazine + 2 H2O + phosphate  (cytosol)
   Genes: 553601.3.1438_8.peg
   MetaNetX MNXR82301

3. riboflavin synthase (RBFSb), EC 2.5.1.9
   2 6,7-Dimethyl-8-(1-D-ribityl)lumazine → 4-(1-D-Ribitylamino)-5-aminouracil + Riboflavin  (cytosol)
   Genes: 553601.3.1440_10.peg
   MetaNetX MNXR84099

4. Riboflavin Kinase (RBFK), EC 2.7.1.26
   ATP + Riboflavin → ADP + FMN + H+  (cytosol)
   Genes: 553601.3.1195_17_19.peg
   KEGG R00549; MetaNetX MNXR103429

5. FMN Adenylyltransferase (FMNAT), EC 2.7.7.2
   ATP + FMN + H+ → FAD + Diphosphate  (cytosol)
   Genes: 553601.3.1195_17_19.peg
   Rhea 17240; KEGG R00161; MetaNetX MNXR95501

6. FMN reductase (FMNRx), EC 1.5.1.29
   FMN + H+ + NADH → Reduced FMN + NAD+  (cytosol)
   Genes: SAQG_RS10365
   MetaNetX MNXR69003

7. diaminohydroxyphosphoribosylaminopryrimidine deaminase (25drapp) (DHPPDA2), EC 3.5.4.26
   2,5-Diamino-6-(ribosylamino)-4-(3H)-pyrimidinone 5-phosphate + H2O + H+ → 5-Amino-6-(5-phosphoribosylamino)uracil + Ammonium  (cytosol)
   Genes: 553601.3.1441_2_5.peg

8. 5-amino-6-(5-phosphoribosylamino)uracil reductase (APRAUR), EC 1.1.1.193
   5-Amino-6-(5-phosphoribosylamino)uracil + H+ + NADPH → 5-Amino-6-(5-phosphoribitylamino)uracil + NADP+  (cytosol)
   Genes: 553601.3.1441_2_5.peg
   MetaNetX MNXR745

9. pyrimidine phosphatase (PMDPHT), EC 3.1.3.-
   5-Amino-6-(5-phosphoribitylamino)uracil + H2O → 4-(1-D-Ribitylamino)-5-aminouracil + phosphate  (cytosol)
   Genes: 553601.3.823.peg
   MetaNetX MNXR4352

10. Ferroxidase (FERO), EC 1.16.3.1
   4 Fe2+ + 4 H+ + O2 → 4 Fe3+ + 2 H2O  (cytosol)
   Genes: SAQG_RS17735
   MetaNetX MNXR2250

11. GTP cyclohydrolase II (GTPCII), EC 3.5.4.25
   GTP + 3 H2O → 2,5-Diamino-6-hydroxy-4-(5-phosphoribosylamino)-pyrimidine + Formate + 2 H+ + Diphosphate  (cytosol)
   Genes: 553601.3.1439_6.peg
   MetaNetX MNXR2835

12. diaminohydroxyphosphoribosylaminopyrimidine deaminase (DHPPDA), EC 3.5.4.26
   2,5-Diamino-6-hydroxy-4-(5-phosphoribosylamino)-pyrimidine + H2O + H+ → 5-Amino-6-(5-phosphoribosylamino)uracil + Ammonium  (cytosol)
   Genes: SAQG_RS12515 and SAQG_RS12515
   MetaNetX MNXR82287

13. GTP diphosphokinase (GTPDPK), EC 2.7.6.5
   ATP + GTP → AMP + Guanosine 3-diphosphate 5-triphosphate + H+  (cytosol)
   Genes: SAQG_RS14055 or (SAQG_RS09700 or SAQG_RS08710)
   MetaNetX MNXR69192

14. 5-Nucleotidase (dTMP) (NTD5_a), EC 3.1.3.35, 3.1.3.5, 3.1.3.89
   H2O + NMN → phosphate + N-Ribosylnicotinamide  (cytosol)
   Genes: SAQG_RS12040
   MetaNetX MNXR15016

Genes: 553601.3.1441_2_5.peg, 553601.3.1439_6.peg, SAQG_RS12515, SAQG_RS17735, 553601.3.1195_17_19.peg, SAQG_RS10365, SAQG_RS14055, SAQG_RS09700, SAQG_RS08710, SAQG_RS12040, 553601.3.823.peg, 553601.3.1438_8.peg, 553601.3.1440_10.peg